EColiCore2 (ECC2) (SystemsBioinformatics/ecmtool): genome-scale metabolic model of an organism or community that the file does not name
File e_coli_core_2_mod.xml in the GitHub repository SystemsBioinformatics/ecmtool.

The model has 471 reactions, 492 metabolites and 0 genes. Metabolites by compartment: cytosol 421, periplasm 36, extracellular space 29, external_Species 6.
The model file names no subsystems; reactions are grouped by the subsystem or pathway that their identifiers have in BiGG, VMH, KEGG or MetaCyc, so a group may be only a fragment of its pathway.

Subsystems (reactions, genes):
- Cofactor and Prosthetic Group Biosynthesis: 106, 0
- Membrane Lipid Metabolism: 31, 0
- Transport, Outer Membrane Porin: 27, 0
- Nucleotide Salvage Pathway: 24, 0
- Cell Envelope Biosynthesis: 23, 0
- Purine and Pyrimidine Biosynthesis: 21, 0
- Transport, Inner Membrane: 18, 0
- Tyrosine, Tryptophan, and Phenylalanine Metabolism: 18, 0
- Valine, leucine, and isoleucine metabolism: 16, 0
- Inorganic Ion Transport and Metabolism: 16, 0
- Glycolysis / Gluconeogenesis: 14, 0
- Arginine and proline metabolism: 12, 0
- Glycerophospholipid metabolism: 12, 0
- Threonine and Lysine Metabolism: 12, 0
- Lipopolysaccharide Biosynthesis / Recycling: 12, 0
- Citric Acid Cycle: 10, 0
- Histidine metabolism: 10, 0
- Pentose phosphate pathway: 10, 0
- Methionine Metabolism: 9, 0
- Oxidative Phosphorylation: 9, 0
- Alternate Carbon Metabolism: 7, 0
- Pyruvate metabolism: 7, 0
- Cysteine Metabolism: 6, 0
- Folate Metabolism: 6, 0
- Anaplerotic Reactions: 6, 0
- Transport: 4, 0
- Glycine and Serine Metabolism: 4, 0
- Alanine and Aspartate Metabolism: 3, 0
- Exchange/demand reaction: 2, 0
- Reactions with no subsystem: 2, 0
- Glutamate metabolism: 2, 0
- Glyoxylate Metabolism: 2, 0
- Methylglyoxal Metabolism: 2, 0
- Murein Biosynthesis: 2, 0
- Biomass and maintenance functions: 1, 0
- Nitrogen metabolism: 1, 0
- Iron uptake and metabolism: 1, 0
- Butanoate metabolism: 1, 0
- Respiration: 1, 0
- Sulfur metabolism: 1, 0

Biomass reaction Ec_biomass_iJO1366_core_53p95M: 0.000223 10-Formyltetrahydrofolate [cytosol] + 2.6e-05 [2Fe-2S]iron-sulfurcluster [cytosol] + 0.000223 2-Octaprenyl-6-hydroxyphenol [cytosol] + 0.00026 [4Fe-4S]iron-sulfurcluster [cytosol] + 0.51369 L-Alanine [cytosol] + 0.000223 S-Adenosyl-L-methionine [cytosol] + 0.29579 L-Arginine [cytosol] + 0.24105 L-Asparagine [cytosol] + 0.24105 L-Aspartate [cytosol] + 54.1248 ATP [cytosol] + 0.000122 bis-molybdopteringuaninedinucleotide [cytosol] + 2e-06 Biotin [cytosol] + 0.005205 Calcium [cytosol] + 0.005205 Chloride [cytosol] + 0.000576 CoenzymeA [cytosol] + 2.5e-05 Co2+ [cytosol] + 0.13351 CTP [cytosol] + 0.000709 Cu2+ [cytosol] + 0.09158 L-Cysteine [cytosol] + 0.026166 dATP [cytosol] + 0.027017 dCTP [cytosol] + 0.027017 dGTP [cytosol] + 0.026166 dTTP [cytosol] + 0.000223 Flavinadeninedinucleotideoxidized [cytosol] + 0.006715 Fe2+ [cytosol] + 0.007808 Fe3+ [cytosol] + 0.26316 L-Glutamine [cytosol] + 0.26316 L-Glutamate [cytosol] + 0.61264 Glycine [cytosol] + 0.2151 GTP [cytosol] + 48.6015 H2O [cytosol] + 0.094738 L-Histidine [cytosol] + 0.29053 L-Isoleucine [cytosol] + 0.19519 potassium [cytosol] + 0.45053 L-Leucine [cytosol] + 0.34316 L-Lysine [cytosol] + 0.15369 L-Methionine [cytosol] + 0.008675 magnesium [cytosol] + 0.000223 5,10-Methylenetetrahydrofolate [cytosol] + 0.000691 Mn2+ [cytosol] + 7e-06 Molybdate [cytosol] + 0.001831 Nicotinamideadeninedinucleotide [cytosol] + 0.000447 Nicotinamideadeninedinucleotidephosphate [cytosol] + 0.013013 Ammonium [cytosol] + 0.000323 nickel [cytosol] + 0.017868 phosphatidylethanolamine(dihexadecanoyl,n-C16:0) [cytosol] + 0.054154 phosphatidylethanolamine(dihexadec-9enoyl,n-C16:1) [cytosol] + 0.18527 L-Phenylalanine [cytosol] + 0.000223 Protoheme [cytosol] + 0.22106 L-Proline [cytosol] + 0.000223 Pyridoxal5#-phosphate [cytosol] + 0.000223 Riboflavin [cytosol] + 0.21579 L-Serine [cytosol] + 0.000223 Siroheme [cytosol] + 0.004338 Sulfate [cytosol] + 0.000223 5,6,7,8-Tetrahydrofolate [cytosol] + 0.000223 Thiaminediphosphate [cytosol] + 0.25369 L-Threonine [cytosol] + 0.056843 L-Tryptophan [cytosol] + 0.1379 L-Tyrosine [cytosol] + 5.5e-05 Undecaprenyldiphosphate [cytosol] + 0.1441 UTP [cytosol] + 0.42316 L-Valine [cytosol] + 0.000341 Zinc [cytosol] + 0.019456 KDO(2)-lipidIV(A) [extracellular space] + 0.013894 twodisacharidelinkedmureinunits,pentapeptidecrosslinkedtetrapeptide(A2pm-D-ala)(middleofchain) [periplasm] + 0.045946 phosphatidylethanolamine(dihexadecanoyl,n-C16:0) [periplasm] + 0.02106 phosphatidylethanolamine(dihexadec-9enoyl,n-C16:1) [periplasm] => 53.95 ADP [cytosol] + 53.95 H+ [cytosol] + 53.9457 Phosphate [cytosol] + 0.7739 Diphosphate [cytosol] + Biomass [external_Species]